1167_or_mb1_mdr_rdr_dp_mb2_lib_bz_fix (JorgeAEP/JorgeEspejel_MasterThesis): Nucleotide Metabolism
Organism: an organism or community that the file does not name
25 reactions and 12 genes.
The model file names no subsystems; reactions are grouped by the subsystem or pathway that their identifiers have in BiGG, VMH, KEGG or MetaCyc, so a group may be only a fragment of its pathway.

reaction | equation | compartment | EC | gene rule | PMID
Adenylate kinase (Inorganic triphosphate) | AMP + Inorganic triphosphate <=> ADP + Diphosphate | cytosol | 2.7.4.3 | BDLOJB_01884 | -
DTTP cytidine 5'-phosphotransferase | Cytidine + DTTP <=> CMP + DTDP + H+ | cytosol | - | BDLOJB_01394 | -
CMP deaminase | CMP + H2O + H+ => Ammonium + UMP | cytosol | 3.5.4.12 | BDLOJB_02037 | -
CTP synthase  NH3 | ATP + Ammonium + UTP => ADP + CTP + 2 H+ + Phosphate | cytosol | 6.3.4.2 | BDLOJB_04079 | -
Cytidine kinase (ATP) | ATP + Cytidine => ADP + CMP + H+ | cytosol | - | BDLOJB_01394 | -
Cytidylate kinase (dCMP,dGTP) | Cytidine + DGTP <=> CMP + DGDP + H+ | cytosol | - | BDLOJB_01394 | -
DATP cytidine 5'-phosphotransferase | Cytidine + DATP => CMP + DADP + H+ | cytosol | - | BDLOJB_01394 | -
Deoxyadenosine kinase | ATP + Deoxyadenosine => ADP + DAMP + H+ | cytosol | - | BDLOJB_02984 or BDLOJB_03238 | -
DATP uridine 5'-phosphotransferase | DATP + Uridine => DADP + UMP + H+ | cytosol | - | BDLOJB_01394 | -
DCTP cytidine 5'-phosphotransferase | Cytidine + DCTP => CMP + DCDP + H+ | cytosol | - | BDLOJB_01394 | -
Dihydoorotic acid dehydrogenase NAD | (S)-Dihydroorotate + NAD+ => H+ + NADH + Orotate | cytosol | - | BDLOJB_03910 | -
Deoxyribokinase | ATP + Deoxyribose => 2-Deoxy-D-ribose 5-phosphate + ADP + H+ | cytosol | - | - | -
DTTP uridine 5'-phosphotransferase | DTTP + Uridine => DTDP + UMP + H+ | cytosol | - | BDLOJB_01394 | -
DUTP cytidine 5'-phosphotransferase | Cytidine + DUTP => CMP + DUDP + H+ | cytosol | - | BDLOJB_01394 | -
DUTP uridine 5'-phosphotransferase | DUTP + Uridine => DUDP + UMP + H+ | cytosol | - | BDLOJB_01394 | -
Glutamyl-tRNA synthetase | ATP + L-Glutamate + TRNA (Glu) => AMP + L-Glutamyl-tRNA(Glu) + Diphosphate | cytosol | - | BDLOJB_02496 | -
5-Methylcytosine aminohydrolase | 5-Methylcytosine + H2O + H+ => Ammonium + Thymine | cytosol | 3.5.4.1 | BDLOJB_03035 or BDLOJB_04682 | -
Nucleoside triphosphate pyrophosphorylase (xtp) | H2O + XTP => Diphosphate + Xanthosine 5'-phosphate + H+ | cytosol | - | BDLOJB_04103 | -
Thymidine kinase (ATP:thymidine) | ATP + Thymidine => ADP + DTMP + H+ | cytosol | - | BDLOJB_02091 | -
UTP cytidine 5'-phosphotransferase | Cytidine + UTP => CMP + UDP + H+ | cytosol | - | BDLOJB_01394 | -
DCTP uridine 5'-phosphotransferase | DCTP + Uridine => DCDP + UMP + H+ | cytosol | - | BDLOJB_01394 | -
UTP uridine 5'-phosphotransferase | Uridine + UTP => UDP + UMP + H+ | cytosol | - | BDLOJB_01394 | -
Uridine kinase (ATP:Uridine) | ATP + Uridine => ADP + UMP + H+ | cytosol | - | BDLOJB_01394 | -
Uridine kinase (GTP:Uridine) | GTP + Uridine => GDP + UMP + H+ | cytosol | - | BDLOJB_01394 | -
Uridine kinase (ITP:Uridine) | ITP + Uridine => IDP + UMP + H+ | cytosol | - | BDLOJB_01394 | -